Alanine, aspartate and glutamate metabolism in Campylobacter jejuni subsp. jejuni 00-2425
Subsystem of 1357994.3 (emmamglass/Bacterial_Pathogens_GENRE_Database), a genome-scale metabolic model of Campylobacter jejuni subsp. jejuni 00-2425. It holds 14 reactions and 17 genes.
The model file names no subsystems; reactions are grouped by the subsystem or pathway that their identifiers have in BiGG, VMH, KEGG or MetaCyc, so a group may be only a fragment of its pathway.
Identifiers like cjn:ICDCCJ07001_1429 are KEGG genes, often of other species, which seem to stand in for this genome's matching genes.

- 2 H2O + NADP + 1-Pyrroline-5-carboxylate <-> NADPH + L-Glutamate + H+ in the cytosol. (S)-1-Pyrroline-5-Carboxylate:Nadp+ Oxidoreductase (EC 1.5.1.12), encoded by cjn:ICDCCJ07001_1429.
- ATP + NH3 + L-Glutamate -> ADP + Phosphate + L-Glutamine + H+ in the cytosol. Glutamate-Ammonia Ligase (EC 6.3.1.2), encoded by cje:Cj0699c.
- H2O + L-Glutamine -> NH3 + L-Glutamate in the cytosol. GLUN (EC 3.5.1.2, 3.5.1.38, 6.3.5.4), encoded by cjej:N564_00263 or haxi:HAALTHF_04080n or cje:Cj1494c.
- NADP + 2 L-Glutamate <-> NADPH + 2-Oxoglutarate + L-Glutamine + H+ in the cytosol. GOGAT (EC 1.4.1.13), encoded by cje:Cj0009 or cje:Cj0007.
- H2O + NADP + L-Glutamate <-> NADPH + NH3 + 2-Oxoglutarate + H+ in the cytosol. Glutamate Dehydrogenase 2 (EC 1.4.1.3, 1.4.1.4), encoded by cje:Cj0009 or cje:Cj0007.
- 2-Oxoglutarate + L-Aspartate <-> L-Glutamate + Oxaloacetate in the cytosol. 2-oxoglutarate-glutamate aminotransferase (EC 2.6.1.1), encoded by cje:Cj0762c.
- L-Glutamine + D-fructose-6-phosphate <-> D-Glucosamine phosphate + L-Glutamate in the cytosol. Glucosamine--Fructose-6-Phosphate Aminotransferase (Isomerizing) (EC 2.6.1.16), encoded by cje:Cj1366c or plz:S4054249_18540 or bav:BAV0087.
- 2 H2O + NAD + 1-Pyrroline-5-carboxylate <-> NADH + L-Glutamate + H+ in the cytosol. 1-Pyrroline-5-Carboxylate Dehydrogenase (EC 1.5.1.12), encoded by cjn:ICDCCJ07001_1429.
- H2O + ATP + L-Aspartate + L-Glutamine -> PPi + AMP + L-Glutamate + 2 H+ + L-Asparagine in the cytosol. L-aspartate:L-glutamine amido-ligase (AMP-forming) (EC 6.3.5.4), no gene assigned.
- L-Asparagine + H2O -> NH3 + L-Aspartate in the cytosol. ASNN (EC 3.5.1.1, 3.5.1.38), encoded by cjej:N564_00028.
- ATP + L-Aspartate + Citrulline -> L-Argininosuccinate + PPi + AMP + 2 H+ in the cytosol. ARGSS (EC 6.3.4.5), encoded by cjej:N564_00650.
- L-Argininosuccinate <-> L-Arginine + Fumarate in the cytosol. 2-(Nomega-L-arginino)succinate arginine-lyase (fumarate-forming) (EC 4.3.2.1), encoded by cjp:A911_04500.
- L-Aspartate <-> NH3 + Fumarate in the cytosol. L-Aspartate ammonia-lyase (EC 3.5.1.38, 4.3.1.1), encoded by cje:Cj0087 or caby:Cabys_2095.
- L-Aspartate <-> D-Aspartate in the cytosol. Aspartate Racemase (EC 5.1.1.13), encoded by cjb:BN148_0085c.

Genes: cjej:N564_00263, haxi:HAALTHF_04080n, cje:Cj1494c, cje:Cj0699c, cjej:N564_00650, cjej:N564_00028, cje:Cj0009, cje:Cj0007, cje:Cj0087, caby:Cabys_2095, cje:Cj1366c, plz:S4054249_18540, bav:BAV0087, cjb:BN148_0085c, cje:Cj0762c, cjp:A911_04500, cjn:ICDCCJ07001_1429